Fructose and mannose metabolism in Homo sapiens
Subsystem of blankName (saracardoso/Metabolic_Models), a genome-scale metabolic model of Homo sapiens. It holds 17 reactions and 27 genes.

reaction | equation | compartment | EC | gene rule | PMID
MAR00454 | ATP + glyceraldehyde => ADP + GAP + H+ | cytosol | 2.7.1.28 | - | 12125098 Closed in the default model.
MAR04315 | D-glucitol + NAD+ => fructose + H+ + NADH | cytosol | 1.1.1.14 | SORD | - Closed in the default model.
MAR04319 | ATP + fructose => ADP + fructose-6-phosphate + H+ | cytosol | 2.7.1.1 | HKDC1 or HK1 or HK2 or HK3 | 16906315, 7061426, 7150652, 8717435 Closed in the default model.
MAR04297 | ATP + fructose-6-phosphate => ADP + fructose-2,6-bisphosphate + H+ | cytosol | 2.7.1.105 | PFKFB4 or PFKFB2 or PFKFB1 or PFKFB3 | 7506254, 7688733 Closed in the default model.
MAR04706 | fructose-2,6-bisphosphate + H2O => fructose-6-phosphate + Pi | cytosol | 3.1.3.46, 3.1.3.11 | TIGAR or DLX4 or PFKFB4 or PFKFB2 or PFKFB1 or PFKFB3 | 11245921, 12379646, 15170386, 15581487, 16316985, 2837207 Closed in the default model.
MAR04383 | fructose-6-phosphate <=> mannose-6-phosphate | cytosol | 5.3.1.8 | MPI | 10571009, 12231825, 15033941, 2085314, 7702210, 8381960
MAR04385 | mannose-6-phosphate => mannose-1-phosphate | cytosol | 5.4.2.8 | POLR3H or PMM1 or PMM2 | 10593562, 12889654, 15361947
MAR04386 | GDP + H+ + mannose-1-phosphate => GDP-mannose + Pi | cytosol | 2.7.7.22, 2.7.7.13 | GMPPA or RNF123 or GMPPB or AMIGO3 | 13876695
MAR04399 | GDP-mannose => GDP-4-dehydro-6-deoxy-D-mannose + H2O | cytosol | 4.2.1.47 | GMDS | 9893952
MAR04400 | GDP-4-dehydro-6-deoxy-D-mannose + H+ + NADH => GDP-L-fucose + NAD+ | cytosol | 1.1.1.271 | GFUS | 10410995, 2428310, 9603974
MAR04401 | GDP-L-fucose + PPi <=> GTP + H+ + L-fucose-1-phosphate | cytosol | 2.7.7.30 | TNNI3K or FPGT or FPGT-TNNI3K | 5646162, 6251080
MAR04402 | 6-deoxy-L-galactose + ATP <=> ADP + H+ + L-fucose-1-phosphate | cytosol | 2.7.1.52 | FCSK | 12056818, 12413479
MAR08768 | GDP-4-dehydro-6-deoxy-D-mannose + H+ + NADPH => GDP-L-fucose + NADP+ | cytosol | 1.1.1.271 | GFUS | -
MAR04387 | GTP + H+ + mannose-1-phosphate => GDP-mannose + PPi | cytosol | 2.7.7.13 | GMPPA or GMPPB or AMIGO3 | 10025667, 8549746, 9451026 Closed in the default model.
MAR04316 | D-glucitol + NADP+ <=> glucose + H+ + NADPH | cytosol | 1.1.1.21 | AKR1B1 or AKR1B10 | -
MAR04490 | ATP + mannose => ADP + H+ + mannose-6-phosphate | cytosol | 2.7.1.1 | HKDC1 or HK1 or HK2 or HK3 | 16906315, 7061426, 7150652, 8717435 Closed in the default model.
MAR02779: Aldehyde Reductase | D-glucitol + NAD+ => glucose + H+ + NADH | cytosol | 1.1.1.21 | - | 9537432 Closed in the default model.

Genes: PFKFB4, PFKFB2, PFKFB1, PFKFB3, SORD, AKR1B1, AKR1B10, HKDC1, HK1, HK2, HK3, MPI, POLR3H, PMM1, PMM2, GMPPA, RNF123, GMPPB, AMIGO3, GMDS, GFUS, TNNI3K, FPGT, FPGT-TNNI3K, FCSK, TIGAR, DLX4